Carnitine shuttle (peroxisomal) in Homo sapiens
Subsystem of blankName (saracardoso/Metabolic_Models), a genome-scale metabolic model of Homo sapiens. It holds 8 reactions and 7 genes.

- L-carnitine [cytosol] + malonyl-carnitin [peroxisome] → L-carnitine [peroxisome] + malonyl-carnitin [cytosol]. MAR03027, no gene assigned. PMID 14598172, 18406340, 6361812, 8132483, 1735445, 1988962, 2351134, 2355017, 7892212. Closed in the default model.
- CoA + O-acetylcarnitine ⇌ acetyl-CoA + L-carnitine in the peroxisome. MAR03030 (EC 2.3.1.7), encoded by CRAT. PMID 2351134, 12562770, 14598172, 2351134, 6361812, 8132483.
- L-carnitine [cytosol] + O-propanoylcarnitine [peroxisome] ⇌ L-carnitine [peroxisome] + O-propanoylcarnitine [cytosol]. MAR03035, encoded by SLC25A20 or SLC25A29.
- CoA + O-propanoylcarnitine ⇌ L-carnitine + propanoyl-CoA in the peroxisome. MAR03037 (EC 2.3.1.137), encoded by CRAT. PMID 2351134, 12562770.
- CoA + malonyl-carnitin → L-carnitine + malonyl-CoA in the peroxisome. MAR03028 (EC 2.3.1.21), encoded by CPT1A or CPT1C or CPT1B. PMID 1735445, 1988962, 2355017, 6361812, 7892212. Closed in the default model.
- L-carnitine [cytosol] + O-acetylcarnitine [peroxisome] → L-carnitine [peroxisome] + O-acetylcarnitine [cytosol]. MAR03029, encoded by CRAT. PMID 14598172, 1735445, 18406340, 1988962, 2351134, 2355017, 6361812, 7892212, 8132483. Closed in the default model.
- L-carnitine [cytosol] + L-octanoylcarnitine [peroxisome] → L-carnitine [peroxisome] + L-octanoylcarnitine [cytosol]. MAR03033, encoded by SLC25A20 or SLC25A29. PMID 14598172, 18406340, 6361812, 8132483, 1735445, 1988962, 2351134, 2355017, 7892212. Closed in the default model.
- CoA + L-octanoylcarnitine → L-carnitine + octanoyl-CoA in the peroxisome. MAR03034 (EC 2.3.1.137), encoded by CROT. PMID 1735445, 1988962, 2355017, 6361812, 7892212. Closed in the default model.

Genes: CPT1A, CPT1C, CPT1B, CRAT, SLC25A20, SLC25A29, CROT